Pathway: Arginine biosynthesis - Rhodococcus sp. DN22
KEGG pathway rhoo00220
Organism: Rhodococcus sp. DN22 (Prokaryotes > Bacteria > Actinomycetota > Rhodococcus)
Projected from a reference pathway through KEGG orthologs, so not all of it need apply to this organism.
Only part of this genome's gene assignments is listed here.
Class: Metabolism > Amino acid metabolism

## Ornithine biosynthesis, glutamate => ornithine (module M00028, complete in this genome)
1) L-Glutamate => N-Acetyl-L-glutamate. Acetyl-CoA + L-Glutamate <=> CoA + N-Acetyl-L-glutamate (R00259, EC 2.3.1.1). Catalysed by glutamate N-acetyltransferase / amino-acid N-acetyltransferase: argJ (RA302_15610).
2) N-Acetyl-L-glutamate => N-Acetyl-L-glutamate 5-phosphate. ATP + N-Acetyl-L-glutamate <=> ADP + N-Acetyl-L-glutamate 5-phosphate (R02649, EC 2.7.2.8). Catalysed by acetylglutamate kinase: argB (RA302_15605).
3) N-Acetyl-L-glutamate 5-phosphate => N-Acetyl-L-glutamate 5-semialdehyde. N-Acetyl-L-glutamate 5-semialdehyde + Orthophosphate + NADP+ <=> N-Acetyl-L-glutamate 5-phosphate + NADPH + H+ (R03443, EC 1.2.1.38). Catalysed by N-acetyl-gamma-glutamyl-phosphate reductase: argC (RA302_15615).
4) N-Acetyl-L-glutamate 5-semialdehyde => N-Acetylornithine. Reaction R02283.
5) N-Acetylornithine => L-Ornithine. N-Acetylornithine + H2O <=> Acetate + L-Ornithine (R00669, EC 3.5.1.16). Catalysed by acetylornithine deacetylase: argE (RA302_01940). Alternatively: N-Acetylornithine + L-Glutamate <=> L-Ornithine + N-Acetyl-L-glutamate (R02282, EC 2.3.1.35). Catalysed by glutamate N-acetyltransferase / amino-acid N-acetyltransferase: argJ.

## Ornithine-ammonia cycle (module M00978, partly present)
1) Ammonia => L-Glutamine. Reaction R00253.
2) L-Glutamine => Carbamoyl phosphate. 2 ATP + L-Glutamine + HCO3- + H2O <=> 2 ADP + Orthophosphate + L-Glutamate + Carbamoyl phosphate (R00575, EC 6.3.5.5). Catalysed by carbamoyl-phosphate synthase large subunit: carB (RA302_14205); carbamoyl-phosphate synthase small subunit: carA (RA302_14200).
3) Carbamoyl phosphate => L-Citrulline. Carbamoyl phosphate + L-Ornithine <=> Orthophosphate + L-Citrulline (R01398, EC 2.1.3.3). Catalysed by ornithine carbamoyltransferase: argF (RA302_15595).
4) L-Citrulline => N-(L-Arginino)succinate. Reaction R01954.
5) N-(L-Arginino)succinate => L-Arginine. N-(L-Arginino)succinate <=> Fumarate + L-Arginine (R01086, EC 4.3.2.1). Catalysed by argininosuccinate lyase: argH (RA302_15580).
6) L-Arginine => CO2 + Ammonia. Reaction R13308.

## Further reactions
  N-Acetyl-L-citrulline => L-Citrulline. N-Acetyl-L-citrulline + H2O <=> Acetate + L-Citrulline (R09107, EC 3.5.1.16). Catalysed by acetylornithine deacetylase: argE.
  L-Glutamate <=> Ammonia. L-Glutamate + NADP+ + H2O <=> 2-Oxoglutarate + Ammonia + NADPH + H+ (R00248, EC 1.4.1.4). Catalysed by glutamate dehydrogenase (NADP+): gdhA (RA302_18555).
  L-Arginine <=> L-Citrulline. L-Arginine + H2O <=> L-Citrulline + Ammonia (R00552, EC 3.5.3.6). Catalysed by arginine deiminase: arcA (RA302_21305).
  L-Glutamine => Ammonia. L-Glutamine + H2O <=> L-Glutamate + Ammonia (R00256, EC 3.5.1.2, 6.3.5.5). Catalysed by glutaminase: glsA (RA302_13515); carbamoyl-phosphate synthase large subunit: carB; carbamoyl-phosphate synthase small subunit: carA; phosphoribosylformylglycinamidine synthase subunit PurQ / glutaminase: purQ (RA302_05080).
  Urea-1-carboxylate => CO2. Urea-1-carboxylate + H2O <=> 2 CO2 + 2 Ammonia (R00005, EC 3.5.1.54). Catalysed by allophanate hydrolase: atzF (RA302_07735).
  Urea => Ammonia + HCO3-. Urea + 2 H2O <=> HCO3- + 2 Ammonia (R13420, EC 3.5.1.5). Catalysed by urease subunit beta: RA302_01435.
  2-Oxoglutarate => L-Glutamate. L-Alanine + 2-Oxoglutarate <=> Pyruvate + L-Glutamate (R00258, EC 2.6.1.2). Catalysed by alanine-synthesizing transaminase: RA302_05085.

## Modules complete in this genome
  Ornithine biosynthesis, glutamate => ornithine (M00028)
